nicotine degradation IV in Stanieria cyanosphaera
Subsystem of Stanieria-Cyanosphaera (paromita98/RECONSTRUCTION-OF-GENOME-SCALE-METABOLIC-MODEL), a genome-scale metabolic model of Stanieria cyanosphaera. It holds 20 reactions.

reaction | equation | compartment | EC | gene rule | PMID
rxn01697_c0: UDPglucuronate beta-D-glucuronosyltransferase(acceptor-unspecific) | UDPglucuronate + Estrone <-> UDP + Estrone glucuronide | cytosol | 2.4.1.17 | - | -
rxn01721_c0: UDPglucuronate beta-D-glucuronosyltransferase(acceptor-unspecific) | 2 H+ + 2 UDPglucuronate + Bilirubin -> 2 UDP + Bilirubin-bisglucuronoside | cytosol | 2.4.1.17 | - | -
rxn01795_c0: UDPglucuronate beta-D-glucuronosyltransferase(acceptor-unspecific) | UDPglucuronate + Androsterone <-> UDP + Androsterone glucuronide | cytosol | 2.4.1.17 | - | -
rxn01812_c0: 17beta-hydroxysteroid UDP-glucuronosyltransferase | UDPglucuronate + Testosterone <-> UDP + Testosterone glucuronide | cytosol | 2.4.1.17 | - | -
rxn02078_c0: rxn02078 | H+ + UDPglucuronate + Tretin M -> UDP + Retinoyl glucuronide | cytosol | 2.4.1.17 | - | -
rxn02217_c0: UDPglucuronate beta-D-glucuronosyltransferase(acceptor-unspecific) | UDPglucuronate + Estradiol <-> UDP + Estradiol-17beta 3-glucuronide | cytosol | 2.4.1.17 | - | -
rxn03024_c0: UDPglucuronate beta-D-glucuronosyltransferase(acceptor-unspecific) | UDPglucuronate + Etiocholan-3alpha-ol-17-one <-> UDP + Etiocholan-3alpha-ol-17-one 3-glucuronide | cytosol | 2.4.1.17 | - | -
rxn03025_c0: UDPglucuronate beta-D-glucuronosyltransferase(acceptor-unspecific) | UDPglucuronate + 2-Methoxyestrone <-> UDP + 2-Methoxyestrone 3-glucuronide | cytosol | 2.4.1.17 | - | -
rxn03026_c0: UDPglucuronate beta-D-glucuronosyltransferase(acceptor-unspecific) | UDPglucuronate + 2-Methoxyestradiol-17beta <-> UDP + 2-Methoxy-estradiol-17beta 3-glucuronide | cytosol | 2.4.1.17 | - | -
rxn03202_c0: UDPglucuronate beta-D-glucuronosyltransferase(acceptor-unspecific) | UDPglucuronate + Estriol <-> UDP + 16-Glucuronide-estriol | cytosol | 2.4.1.17 | - | -
rxn04909_c0: UDP-glucuronate beta-D-glucuronosyltransferase | UDPglucuronate + Trichloroethanol <-> UDP + Urochloralic acid | cytosol | 2.4.1.17 | - | -
rxn11787_c0: rxn11787 | UDPglucuronate + SN-38 <-> UDP + SN-38G | cytosol | 2.4.1.17 | - | -
rxn11789_c0: rxn11789 | UDPglucuronate + Codeine <-> UDP + Codeine-6-glucuronide | cytosol | 2.4.1.17 | - | -
rxn11790_c0: rxn11790 | UDPglucuronate + Morphine <-> UDP + Morphine-3-glucuronide | cytosol | 2.4.1.17 | - | -
rxn11791_c0: rxn11791 | UDPglucuronate + Morphine <-> UDP + Morphine-6-glucuronide | cytosol | 2.4.1.17 | - | -
rxn14014_c0: UDPglucuronate beta-D-glucuronosyltransferase (acceptor-unspecific) | UDPglucuronate + ROH <-> UDP + Glucuronide | cytosol | 2.4.1.17 | - | -
rxn14144_c0: UDP-glucuronate glucuronohydrolase | H2O + UDPglucuronate -> UDP + Glucuronate | cytosol | 2.4.1.17 | - | -
rxn15770_c0: UDP-glucuronate glucuronohydrolase | H2O + UDPglucuronate -> UDP + beta-D-Glucuronic acid | cytosol | 2.4.1.17 | - | -
rxn16263_c0: R09426 | UDPglucuronate + 4-(Methylnitrosamino)-1-(3-pyridyl)-1-butanol <-> UDP + 4-(Methylnitrosamino)-1-(3-pyridyl)-1-butanol glucuronide | cytosol | 2.4.1.17 | - | -
rxn16264_c0: R09427 | H+ + UDPglucuronate + 4-(Methylnitrosamino)-1-(3-pyridyl)-1-butanol <-> UDP + NNAL-N-glucuronide | cytosol | 2.4.1.17 | - | -